Path2Models BMID000000140555: Peptidoglycan biosynthesis
Organism: Brucella melitensis (strain M5-90)
14 reactions and 11 genes.
The model assigns no subsystems; reactions are grouped by the KEGG pathway of their KEGG reaction, so a group may be only a fragment of its pathway. Arrows are two-way because the pipeline did not curate directions.

1. UDP-N-acetylmuramoyl-L-alanyl-D-glutamyl-meso-2,6-diaminoheptanedioate:D-alanyl-D-alanine ligase(ADP-forming), EC 6.3.2.10, 6.3.2.15
   H(+) + UDP-N-acetylmuramoyl-L-alanyl-D-glutamyl-6-carboxy-L-lysyl-D-alanyl-D-alanine + ADP + phosphate ⇌ UDP-N-acetylmuramoyl-L-alanyl-D-gamma-glutamyl-meso-2,6-diaminoheptanedioate(4-) + ATP + D-alanyl-D-alanine  (intracellular)
   Genes: BM590_A1436
   KEGG R04617

2. D-alanine:D-alanine ligase (ADP-forming), EC 6.3.2.4
   H(+) + D-alanyl-D-alanine + ADP + phosphate ⇌ 2 D-alanine zwitterion + ATP  (intracellular)
   Genes: BM590_A1274 or BM590_A1429
   KEGG R01150

3. UDP-N-acetylmuramoyl-L-alanyl-D-glutamyl-L-lysine:alanyl-D-alanine ligase (ADP-forming), EC 6.3.2.10
   H(+) + ADP + UDP-N-acetyl-alpha-D-muramoyl-L-alanyl-gamma-D-glutamyl-L-lysyl-D-alanyl-D-alanine + phosphate ⇌ ATP + D-alanyl-D-alanine + UDP-N-acetylmuramoyl-L-alanyl-D-gamma-glutamyl-L-lysine(3-)  (intracellular)
   Genes: BM590_A1436
   KEGG R04573

4. UDP-N-acetylmuramoyl-L-alanyl-D-glutamate:(L)-meso-2,6-diaminoheptanedioate gamma-ligase (ADP-forming), EC 6.3.2.13
   H(+) + UDP-N-acetylmuramoyl-L-alanyl-D-gamma-glutamyl-meso-2,6-diaminoheptanedioate(4-) + ADP + phosphate ⇌ ATP + meso-2,6-diaminopimelic acid dizwitterion + UDP-N-acetylmuramoyl-L-alanyl-D-glutamate(4-)  (intracellular)
   Genes: BM590_A1437
   KEGG R02788

5. UDP-N-acetylmuramoyl-L-alanine:D-glutamate ligase(ADP-forming), EC 6.3.2.9
   H(+) + ADP + phosphate + UDP-N-acetylmuramoyl-L-alanyl-D-glutamate(4-) ⇌ UDP-N-acetylmuramoyl-L-alaninate(3-) + ATP + D-glutamate  (intracellular)
   Genes: BM590_A1434
   KEGG R02783

6. UDP-N-acetylmuramate:L-alanine ligase (ADP-forming), EC 6.3.2.8
   H(+) + UDP-N-acetylmuramoyl-L-alaninate(3-) + ADP + phosphate ⇌ ATP + L-alanine zwitterion + UDP-N-acetyl-alpha-D-muramate  (intracellular)
   Genes: BM590_A1431
   KEGG R03193

7. UDP-N-acetylmuramate:NADP+ oxidoreductase, EC 1.1.1.158
   H(+) + NADH(2-) + UDP-N-acetyl-3-O-(1-carboxylatovinyl)-alpha-D-glucosamine ⇌ UDP-N-acetyl-alpha-D-muramate + NAD(+)  (intracellular)
   Genes: BM590_A1430
   KEGG R03191

8. UDP-N-acetylmuramate:NADP+ oxidoreductase, EC 1.1.1.158
   H(+) + UDP-N-acetyl-3-O-(1-carboxylatovinyl)-alpha-D-glucosamine + NADPH ⇌ NADP(+) + UDP-N-acetyl-alpha-D-muramate  (intracellular)
   Genes: BM590_A1430
   KEGG R03192

9. undecaprenyl-diphosphate phosphohydrolase, EC 3.6.1.27
   H2O + Undecaprenyl diphosphate ⇌ H(+) + ditrans,octacis-undecaprenyl phosphate + phosphate  (intracellular)
   Genes: BM590_B1017
   KEGG R05627

10. UDPMurAc(oyl-L-Ala-D-gamma-Glu-L-Lys-D-Ala-D-Ala):undecaprenyl-phosphate phospho-N-acetylmuramoyl-pentapeptide-transferase, EC 2.7.8.13
   undecaprenyldiphosphonato-N-acetylmuramoyl-L-alanyl-D-gamma-glutamyl-L-lysyl-D-alanyl-D-alanine + UMP(2-) ⇌ UDP-N-acetyl-alpha-D-muramoyl-L-alanyl-gamma-D-glutamyl-L-lysyl-D-alanyl-D-alanine + ditrans,octacis-undecaprenyl phosphate  (intracellular)
   Genes: BM590_A1435
   KEGG R05629

11. UDP-N-acetylmuramoyl-L-alanyl-gamma-D-glutamyl-meso-2,6-diaminopimeloyl-D-alanyl-D-alanine:undecaprenyl-phosphate phospho-N-acetylmuramoyl-pentapeptide-transferase, EC 2.7.8.13
   UDP-N-acetylmuramoyl-L-alanyl-D-glutamyl-6-carboxy-L-lysyl-D-alanyl-D-alanine + ditrans,octacis-undecaprenyl phosphate ⇌ N-acetylmuramoyl-L-alanyl-D-glutamyl-meso-2,6-diaminopimelyl-D-alanyl-D-alanine-diphosphoundecaprenol + UMP(2-)  (intracellular)
   Genes: BM590_A1435
   KEGG R05630

12. UDP-N-acetyl-D-glucosamine:undecaprenyl-diphospho-N-acetylmuramoyl-L-alanyl-gamma-D-glutamyl-meso-2,6-diaminopimeloyl-D-alanyl-D-alanine 4-beta-N-acetylglucosaminlytransferase, EC 2.4.1.227
   H(+) + N-acetylmuramoyl-L-alanyl-D-glutamyl-meso-2,6-diaminopimelyl-D-alanyl-D-alanine-diphosphoundecaprenyl-N-acetylglucosamine + UDP ⇌ N-acetylmuramoyl-L-alanyl-D-glutamyl-meso-2,6-diaminopimelyl-D-alanyl-D-alanine-diphosphoundecaprenol + UDP-N-acetyl-alpha-D-glucosamine(2-)  (intracellular)
   Genes: BM590_A1432
   KEGG R05032, R06174

13. Phosphoenolpyruvate:UDP-N-acetyl-D-glucosamine 1-carboxyvinyl-transferase, EC 2.5.1.7
   UDP-N-acetyl-alpha-D-glucosamine(2-) + phosphoenolpyruvate ⇌ UDP-N-acetyl-3-O-(1-carboxylatovinyl)-alpha-D-glucosamine + phosphate  (intracellular)
   Genes: BM590_A0285
   KEGG R00660

14. UDP-N-acetyl-D-glucosamine:N-acetyl-alpha-D-muramyl(oyl-L-Ala-gamma-D-Glu-L-Lys-D-Ala-D-Ala)-diphosphoundecaprenol 4-beta-N-acetylglucosaminlytransferase, EC 2.4.1.227
   H(+) + undecaprenyldiphosphonato-N-acetyl-(N-acetylglucosaminyl)muramoyl-L-alanyl-gamma-D-glutamyl-L-lysyl-D-alanyl-D-alanine + UDP ⇌ undecaprenyldiphosphonato-N-acetylmuramoyl-L-alanyl-D-gamma-glutamyl-L-lysyl-D-alanyl-D-alanine + UDP-N-acetyl-alpha-D-glucosamine(2-)  (intracellular)
   Genes: BM590_A1432
   KEGG R05662, R06173

Genes: BM590_A1436, BM590_A1437, BM590_A1431, BM590_A1434, BM590_A1274, BM590_A1429, BM590_A0285, BM590_A1430, BM590_B1017, BM590_A1432, BM590_A1435